Cardiolipin Biosynthesis CL(i-13:0/20:0/20:0/i-21:0) (SMP0329013, PW334704)

Organism: Mus musculus
Category: Metabolite Pathway / Metabolic
Propagated by homology from PW247946

Description
Cardiolipin (CL) is an important component of the inner mitochondrial membrane where it constitutes about 20% of the total lipid composition. It is essential for the optimal function of numerous enzymes that are involved in mitochondrial energy metabolism (Wikipedia). Cardiolipin biosynthesis occurs mainly in the mitochondria, but there also exists an alternative synthesis route for CDP-diacylglycerol that takes place in the endoplasmic reticulum. This second route may supplement this pathway. All membrane-localized enzymes are coloured dark green in the image. First, dihydroxyacetone phosphate (or glycerone phosphate) from glycolysis is used by the cytosolic enzyme glycerol-3-phosphate dehydrogenase [NAD(+)] to synthesize sn-glycerol 3-phosphate. Second, the mitochondrial outer membrane enzyme glycerol-3-phosphate acyltransferase esterifies an acyl-group to the sn-1 position of sn-glycerol 3-phosphate to form 1-acyl-sn-glycerol 3-phosphate (lysophosphatidic acid or LPA). Third, the enzyme 1-acyl-sn-glycerol-3-phosphate acyltransferase converts LPA into phosphatidic acid (PA or 1,2-diacyl-sn-glycerol 3-phosphate) by esterifying an acyl-group to the sn-2 position of the glycerol backbone. PA is then transferred to the inner mitochondrial membrane to continue cardiolipin synthesis. Fourth, magnesium-dependent phosphatidate cytidylyltransferase catalyzes the conversion of PA into CDP-diacylglycerol. Fifth, CDP-diacylglycerol--glycerol-3-phosphate 3-phosphatidyltransferase synthesizes phosphatidylglycerophosphate (PGP). Sixth, phosphatidylglycerophosphatase and protein-tyrosine phosphatase dephosphorylates PGP to form phosphatidylglycerol (PG). Last, cardiolipin synthase catalyzes the synthesis of cardiolipin by transferring a phosphatidyl group from a second CDP-diacylglycerol to PG. It requires a divalent metal cation cofactor.

Reactions among these elements
1. Dihydroxyacetone phosphate + NADH => Glycerol 3-phosphate + NAD; catalyst: Glycerol-3-phosphate dehydrogenase [NAD(+)], cytoplasmic (Gpd1)
2. Isotridecanoyl-CoA + Glycerol 3-phosphate => Coenzyme A + LysoPA(i-13:0/0:0); catalyst: Glycerol-3-phosphate acyltransferase

Proteins
Glycerol-3-phosphate dehydrogenase [NAD(+)], cytoplasmic (Gpd1, P13707); Glycerol-3-phosphate dehydrogenase [NAD(+)], cytoplasmic (Gpd1, Q5DTS5); 1-Acyl-sn-glycerol-3-phosphate acyltransferase epsilon (Agpat5, Q9D1E8); 1-acyl-sn-glycerol-3-phosphate acyltransferase epsilon (Agpat5, Q8CGN6); Phosphatidate cytidylyltransferase 2 (Cds2, Q99L43); Phosphatidate cytidylyltransferase 2 (Cds2, Q6NSU1); CDP-diacylglycerol--glycerol-3-phosphate 3-phosphatidyltransferase, mitochondrial (Pgs1, Q8BHF7); CDP-diacylglycerol--glycerol-3-phosphate 3-phosphatidyltransferase, mitochondrial (Pgs1, Q8R4R7); Phosphatidylglycerophosphatase and protein-tyrosine phosphatase 1 (Ptpmt1, Q66GT5); Phosphatidylglycerophosphatase and protein-tyrosine phosphatase 1 (Ptpmt1, Q9D622); Glycerol-3-phosphate acyltransferase; Cardiolipin synthase

Genes in the diagram
Gpam, Crls1

Metabolites
Coenzyme A; Cytidine monophosphate; Cytidine triphosphate; Dihydroxyacetone phosphate; Eicosanoyl-CoA; Glycerol 3-phosphate; Hydrogen Ion; Isotridecanoyl-CoA; LysoPA(i-13:0/0:0); NAD; NADH; PG(16:0/16:0); Phosphate; Pyrophosphate; Water

References
PMID 3027100, PMID 3755721, PMID 3015943, PMID 1721057, PMID 16682971, PMID 16141072